One subsystem of 2702.528 (emmamglass/bacterialvaginosis_interactions), a genome-scale metabolic model of Gardnerella vaginalis: 12 reactions and 12 genes.
The model file names no subsystems; reactions are grouped by the subsystem or pathway that their identifiers have in BiGG, VMH, KEGG or MetaCyc, so a group may be only a fragment of its pathway.
Identifiers like pmai:CF386_11325 are KEGG genes, often of other species, which seem to stand in for this genome's matching genes.

1. Udp-4-Deoxy-4-Formamido-L-Arabinose:Undecaprenyl-Phosphate 4-Deoxy-4-Formamido-L-Arabinosyltransferase, EC 2.4.2.-, 2.7.8.30
   UDP-L-Ara4FN + H+ + Undecaprenylphosphate <-> Undecaprenyl phosphate alpha-L-Ara4FN + UDP  (cytosol)
   Genes: pmai:CF386_11325

2. chitobiose N-acetylglucosaminohydrolase, EC 3.2.1.52
   Chitobiose + H2O <-> 2 N-Acetyl-beta-D-glucosamine  (cytosol)
   Genes: vig:BKP57_05100 or rbar:AWN76_000305

3. Atp:N-Acetyl-D-Glucosamine 6-Phosphotransferase, EC 2.7.1.59
   ATP + N-Acetyl-beta-D-glucosamine <-> N-Acetyl-D-glucosamine 6-phosphate + ADP + H+  (cytosol)
   Genes: cgo:Corgl_1762

4. N-Acetyl-D-glucosamine 6-phosphate 2-epimerase, EC 5.1.3.9
   N-Acetyl-D-glucosamine 6-phosphate <-> N-Acetylmannosamine 6-phosphate  (cytosol)
   Genes: plp:Ple7327_1752

5. UDP-N-acetylmuramate:NADP+ oxidoreductase, EC 1.1.1.158, 1.3.1.98
   UDP-MurNAc + NADP <-> NADPH + H+ + UDP-N-acetylglucosamine enolpyruvate  (cytosol)
   Genes: lmu:LBLM1_09030

6. UDP-N-acetylmuramate:NADP+ oxidoreductase, EC 1.1.1.158, 1.3.1.98
   UDP-MurNAc + NAD <-> NADH + H+ + UDP-N-acetylglucosamine enolpyruvate  (cytosol)
   Genes: lmu:LBLM1_09030

7. Phosphoglucosamine Mutase, EC 5.4.2.10
   D-Glucosamine phosphate <-> D-Glucosamine1-phosphate  (cytosol)
   Genes: lre:Lreu_0409

8. Glucosamine-1-Phosphate N-Acetyltransferase, EC 2.3.1.157
   D-Glucosamine1-phosphate + Acetyl-CoA -> CoA + H+ + N-Acetyl-D-glucosamine1-phosphate  (cytosol)
   Genes: lre:Lreu_0220

9. Udp-N-Acetylglucosamine Diphosphorylase, EC 2.7.7.23
   N-Acetyl-D-glucosamine1-phosphate + UTP <-> PPi + UDP-N-acetylglucosamine  (cytosol)
   Genes: lre:Lreu_0220

10. Phosphoenolpyruvate:Udp-N-Acetyl-D-Glucosamine 1-Carboxyvinyl-Transferase, EC 2.5.1.7
   UDP-N-acetylglucosamine + Phosphoenolpyruvate -> UDP-N-acetylglucosamine enolpyruvate + Phosphate  (cytosol)
   Genes: lrr:N134_02525 or lrt:LRI_1726

11. UDP-N-acetyl-D-glucosamine 2-epimerase, EC 5.1.3.14
   UDP-N-acetylglucosamine <-> UDP-N-acetyl-D-mannosamine  (cytosol)
   Genes: lor:AYI71_02520

12. RXN-1223, EC 3.13.1.1
   UDP-glucose + Sulfite <-> UDP-6-sulfoquinovose + H2O  (cytosol)
   Genes: calt:Cal6303_5414

Subsystem: Amino sugar and nucleotide sugar metabolism